Cecum.out.p_ctg.gfa.seq.fa.len.linear.fa.bin.510 (ParkinsonLab/ChickenGIT_modeling): long-chain fatty acid activation
Organism: an organism or community that the file does not name
33 reactions.

- ATP + CoA + Butyrate -> PPi + H+ + AMP + Butyryl-CoA in the cytosol. Butanoate:CoA ligase (AMP-forming) (EC 6.2.1.3), no gene assigned.
- ATP + CoA + Palmitate -> PPi + H+ + AMP + Palmitoyl-CoA in the cytosol. Palmitate:CoA ligase (AMP-forming) (EC 6.2.1.3), no gene assigned.
- ATP + CoA + fa1 -> PPi + AMP + fa1coa in the cytosol. FACOAL140(ISO) (EC 6.2.1.3), no gene assigned.
- ATP + CoA + fa4 -> PPi + AMP + fa4coa in the cytosol. FACOAL150(anteiso) (EC 6.2.1.3), no gene assigned.
- ATP + CoA + fa3 -> PPi + AMP + fa3coa in the cytosol. FACOAL150(ISO) (EC 6.2.1.3), no gene assigned.
- ATP + CoA + fa6 -> PPi + AMP + fa6coa in the cytosol. FACOAL160(ISO) (EC 6.2.1.3), no gene assigned.
- ATP + CoA + fa12 -> PPi + AMP + fa12coa in the cytosol. FACOAL170(anteiso) (EC 6.2.1.3), no gene assigned.
- ATP + CoA + fa11 -> PPi + AMP + fa11coa in the cytosol. FACOAL170(ISO) (EC 6.2.1.3), no gene assigned.
- ATP + CoA + Myristic acid -> PPi + H+ + AMP + Myristoyl-CoA in the cytosol. acyl-coenzyme A ligase (EC 6.2.1.3), no gene assigned.
- ATP [cytosol] + CoA [cytosol] + H+ [extracellular space] + Decanoate [extracellular space] -> PPi [cytosol] + 2 H+ [cytosol] + AMP [cytosol] + Decanoyl-CoA [cytosol]. fatty-acid-CoA ligase (decanoate transport via vectoral Co-A coupling) (EC 6.2.1.3), no gene assigned.
- ATP [cytosol] + CoA [cytosol] + H+ [extracellular space] + ddca [extracellular space] -> PPi [cytosol] + 2 H+ [cytosol] + AMP [cytosol] + Lauroyl-CoA [cytosol]. fatty-acid-CoA ligase (dodecanoate transport via vectoral Co-A coupling) (EC 6.2.1.3), no gene assigned.
- ATP [cytosol] + CoA [cytosol] + H+ [extracellular space] + Myristic acid [extracellular space] -> PPi [cytosol] + 2 H+ [cytosol] + AMP [cytosol] + Myristoyl-CoA [cytosol]. fatty-acid-CoA ligase (tetradecanoate transport via vectoral Co-A coupling) (EC 6.2.1.3), no gene assigned.
- ATP [cytosol] + CoA [cytosol] + H+ [extracellular space] + tetradecenoate [extracellular space] -> PPi [cytosol] + H+ [cytosol] + AMP [cytosol] + Tetradecenoyl-CoA [cytosol]. fatty-acid-CoA ligase (tetradecenoate transport via vectoral Co-A coupling) (EC 6.2.1.3), no gene assigned.
- ATP [cytosol] + CoA [cytosol] + H+ [extracellular space] + Palmitate [extracellular space] -> PPi [cytosol] + 2 H+ [cytosol] + AMP [cytosol] + Palmitoyl-CoA [cytosol]. fatty-acid-CoA ligase (hexadecanoate transport via vectoral Co-A coupling) (EC 6.2.1.3), no gene assigned.
- ATP [cytosol] + CoA [cytosol] + H+ [extracellular space] + hexadecenoate [extracellular space] -> PPi [cytosol] + H+ [cytosol] + AMP [cytosol] + Hexadecenoyl-CoA [cytosol]. fatty-acid-CoA ligase (hexadecenoate transport via vectoral Co-A coupling) (EC 6.2.1.3), no gene assigned.
- ATP [cytosol] + CoA [cytosol] + H+ [extracellular space] + ocdca [extracellular space] -> PPi [cytosol] + 2 H+ [cytosol] + AMP [cytosol] + strcoa [cytosol]. fatty-acid-CoA ligase (octadecanoate transport via vectoral Co-A coupling) (EC 6.2.1.3), no gene assigned.
- ATP [cytosol] + CoA [cytosol] + H+ [extracellular space] + octadecenoate [extracellular space] -> PPi [cytosol] + H+ [cytosol] + AMP [cytosol] + Octadecenoyl-CoA [cytosol]. fatty-acid-CoA ligase (octadecenoate transport via vectoral Co-A coupling) (EC 6.2.1.3), no gene assigned.
- ATP [cytosol] + CoA [cytosol] + H+ [extracellular space] + Hexanoate [extracellular space] -> PPi [cytosol] + 2 H+ [cytosol] + AMP [cytosol] + Hexanoyl-CoA [cytosol]. fatty-acid-CoA ligase (hexanoate transport via vectoral Co-A coupling) (EC 6.2.1.3), no gene assigned.
- ATP [cytosol] + CoA [cytosol] + H+ [extracellular space] + octanoate [extracellular space] -> PPi [cytosol] + 2 H+ [cytosol] + AMP [cytosol] + Octanoyl-CoA [cytosol]. fatty-acid-CoA ligase (octanoate transport via vectoral Co-A coupling) (EC 6.2.1.3), no gene assigned.
- ATP + CoA + octanoate -> PPi + H+ + AMP + Octanoyl-CoA in the cytosol. octanoyl-CoA ligase (EC 6.2.1.3), no gene assigned.
- ATP + CoA + octadecynoate -> PPi + AMP + Octadecynoyl-CoA in the cytosol. fatty-acid--CoA ligase (octadecynoate) (EC 6.2.1.3), no gene assigned.
- ATP + CoA + ocdca -> PPi + H+ + AMP + strcoa in the cytosol. acyl-coenzyme A ligase (EC 6.2.1.3), no gene assigned.
- ATP + CoA + ddca -> PPi + H+ + AMP + Lauroyl-CoA in the cytosol. acyl-coenzyme A ligase (EC 6.2.1.3), no gene assigned.
- ATP + CoA + Decanoate -> PPi + H+ + AMP + Decanoyl-CoA in the cytosol. fatty-acid--CoA ligase (decanoate), peroxisomal (EC 6.2.1.3), no gene assigned.
- ATP + CoA + Fatty acid (Iso-C16:1) <-> PPi + H+ + AMP + Iso-C16:1 CoA in the cytosol. fatty-acid--CoA ligase (Iso-C16:1) (EC 6.2.1.3), no gene assigned.
- ATP + CoA + Fatty acid (Anteiso-C17:1) <-> PPi + H+ + AMP + Anteiso-C17:1 CoA in the cytosol. fatty-acid--CoA ligase (anteiso-C17:1) (EC 6.2.1.3), no gene assigned.
- ATP + CoA + Fatty acid (Iso-C17:1) <-> PPi + H+ + AMP + Iso-C17:1 CoA in the cytosol. fatty-acid--CoA ligase (Iso-C17:1) (EC 6.2.1.3), no gene assigned.
- ATP + CoA + fa1 -> PPi + AMP + Iso-C14:0 CoA in the cytosol. fatty-acid--CoA ligase (Iso-C14:0) (EC 6.2.1.3), no gene assigned.
- ATP + CoA + fa4 -> PPi + AMP + Anteiso-C15:0 CoA in the cytosol. fatty-acid--CoA ligase (anteiso-C15:0) (EC 6.2.1.3), no gene assigned.
- ATP + CoA + fa3 -> PPi + AMP + Iso-C15:0 CoA in the cytosol. fatty-acid--CoA ligase (Iso-C15:0) (EC 6.2.1.3), no gene assigned.
- ATP + CoA + fa6 -> PPi + AMP + Iso-C16:0 CoA in the cytosol. fatty-acid--CoA ligase (Iso-C16:0) (EC 6.2.1.3), no gene assigned.
- ATP + CoA + fa11 -> PPi + AMP + Iso-C17:0 CoA in the cytosol. fatty-acid--CoA ligase (Iso-C17:0) (EC 6.2.1.3), no gene assigned.
- ATP + CoA + Oleate -> PPi + H+ + AMP + cis-octadec-9-enoyl-coa in the cytosol. acyl coa transferase (c18:1(c9)) (EC 6.2.1.3), no gene assigned.